A KEGG organism pathway
Organism: Hwangdonia lutea (Prokaryotes > Bacteria > Bacteroidota > Hwangdonia)
The steps and any description are KEGG's general ones. This genome's genes are matched to them by orthology.
Only part of this genome's gene assignments is listed here. (part 2 of 4)

Reaction sequence 16
2) [Lipoyl-carrier protein E2]-N6-octanoyl-L-lysine <=> Enzyme N6-(dihydrolipoyl)lysine. [Lipoyl-carrier protein E2]-N6-octanoyl-L-lysine + [Fe-S] cluster scaffold protein carrying a [4Fe-4S]2+ cluster + 2 S-Adenosyl-L-methionine + 2 Reduced [2Fe-2S] ferredoxin + 8 H+ <=> Enzyme N6-(dihydrolipoyl)lysine + [Fe-S] cluster scaffold protein + 2 Hydrogen sulfide + 4 Fe2+ + 2 L-Methionine + 2 5'-Deoxyadenosine + 2 Oxidized [2Fe-2S] ferredoxin (R12423, EC 2.8.1.8). Catalysed by lipoyl synthase: lipA (RNZ46_10350).
3) From the substrate of step 1: Octanoyl-[acp] <=> [Glycine cleavage system H]-N6-octanoyl-L-lysine. Octanoyl-[acp] + Glycine cleavage system H <=> [Glycine cleavage system H]-N6-octanoyl-L-lysine + Acyl-carrier protein (R12428, EC 2.3.1.181). Catalysed by lipoyl(octanoyl) transferase: lipB.
4) [Glycine cleavage system H]-N6-octanoyl-L-lysine <=> Dihydrolipoylprotein. [Glycine cleavage system H]-N6-octanoyl-L-lysine + [Fe-S] cluster scaffold protein carrying a [4Fe-4S]2+ cluster + 2 S-Adenosyl-L-methionine + 2 Reduced [2Fe-2S] ferredoxin + 8 H+ <=> Dihydrolipoylprotein + [Fe-S] cluster scaffold protein + 2 Hydrogen sulfide + 4 Fe2+ + 2 L-Methionine + 2 5'-Deoxyadenosine + 2 Oxidized [2Fe-2S] ferredoxin (R12424, EC 2.8.1.8). Catalysed by lipoyl synthase: lipA.

Reaction sequence 17 (genes listed for only part of it)
1) Chorismate <=> Anthranilate. Reaction R00985 or R00986.
2) Anthranilate <=> N-(5-Phospho-D-ribosyl)anthranilate. N-(5-Phospho-D-ribosyl)anthranilate + Diphosphate <=> Anthranilate + 5-Phospho-alpha-D-ribose 1-diphosphate (R01073, EC 2.4.2.18). Catalysed by anthranilate phosphoribosyltransferase: trpD (RNZ46_10770).
3) N-(5-Phospho-D-ribosyl)anthranilate <=> 1-(2-Carboxyphenylamino)-1-deoxy-D-ribulose 5-phosphate. Reaction R03509.
4) 1-(2-Carboxyphenylamino)-1-deoxy-D-ribulose 5-phosphate <=> Indoleglycerol phosphate. 1-(2-Carboxyphenylamino)-1-deoxy-D-ribulose 5-phosphate <=> Indoleglycerol phosphate + CO2 + H2O (R03508, EC 4.1.1.48). Catalysed by indole-3-glycerol phosphate synthase: trpC (RNZ46_10765).
5) Indoleglycerol phosphate <=> L-Tryptophan. L-Serine + Indoleglycerol phosphate <=> L-Tryptophan + D-Glyceraldehyde 3-phosphate + H2O (R02722, EC 4.2.1.20). Catalysed by tryptophan synthase alpha chain: trpA (RNZ46_10750); tryptophan synthase beta chain: trpB (RNZ46_10755).

Reaction sequence 18 (genes listed for only part of it)
1) Oxaloacetate + Acetyl-CoA <=> Citrate. Reaction R00351.
2) Citrate <=> Isocitrate. Reaction R01325 then R01900 or R01324.
3) Isocitrate <=> 2-Oxoglutarate. Isocitrate + NADP+ <=> Oxalosuccinate + NADPH + H+ (R01899, EC 1.1.1.42). Catalysed by isocitrate dehydrogenase: RNZ46_00670. Then: Oxalosuccinate <=> 2-Oxoglutarate + CO2 (R00268, EC 1.1.1.42). Catalysed by isocitrate dehydrogenase: RNZ46_00670. Alternatively: Isocitrate + NADP+ <=> 2-Oxoglutarate + CO2 + NADPH + H+ (R00267, EC 1.1.1.42). Catalysed by isocitrate dehydrogenase: RNZ46_00670.

Reaction sequence 19 (genes listed for only part of it)
1) D-Fructose 6-phosphate + D-Glyceraldehyde 3-phosphate <=> D-Erythrose 4-phosphate + D-Xylulose 5-phosphate. Reaction R01067.
2) D-Erythrose 4-phosphate + D-Fructose 6-phosphate <=> Sedoheptulose 7-phosphate + D-Glyceraldehyde 3-phosphate. Sedoheptulose 7-phosphate + D-Glyceraldehyde 3-phosphate <=> D-Erythrose 4-phosphate + D-Fructose 6-phosphate (R08575, EC 2.2.1.2). Catalysed by transaldolase: fsa (RNZ46_15890).
3) Sedoheptulose 7-phosphate + D-Glyceraldehyde 3-phosphate <=> D-Ribose 5-phosphate + D-Xylulose 5-phosphate. Reaction R01641.
4) D-Xylulose 5-phosphate <=> D-Ribulose 5-phosphate. D-Ribulose 5-phosphate <=> D-Xylulose 5-phosphate (R01529, EC 5.1.3.1). Catalysed by ribulose-phosphate 3-epimerase: rpe (RNZ46_03615).
5) D-Ribulose 5-phosphate <=> D-Ribose 5-phosphate. D-Ribose 5-phosphate <=> D-Ribulose 5-phosphate (R01056, EC 5.3.1.6). Catalysed by ribose 5-phosphate isomerase B: rpiB (RNZ46_07005).

Reaction sequence 20 (genes listed for only part of it)
1) D-Galactose <=> alpha-D-Galactose (R10619, EC 5.1.3.3). Catalysed by aldose 1-epimerase: RNZ46_03640.
2) alpha-D-Galactose <=> alpha-D-Galactose 1-phosphate. ATP + alpha-D-Galactose <=> ADP + alpha-D-Galactose 1-phosphate (R01092, EC 2.7.1.6). Catalysed by galactokinase: galK (RNZ46_03635).
3) alpha-D-Galactose 1-phosphate + UDP-glucose <=> UDP-alpha-D-galactose + D-Glucose 1-phosphate. Reaction R00955.
4) UDP-alpha-D-galactose <=> UDP-glucose. UDP-glucose <=> UDP-alpha-D-galactose (R00291, EC 5.1.3.2). Catalysed by UDP-glucose 4-epimerase: galE (RNZ46_09095).

Reaction sequence 21 (genes listed for only part of it)
1) 3-Methyl-2-oxobutanoic acid + Acetyl-CoA <=> alpha-Isopropylmalate. Reaction R01213.
2) alpha-Isopropylmalate => (2R,3S)-3-Isopropylmalate. alpha-Isopropylmalate <=> 2-Isopropylmaleate + H2O (R03968, EC 4.2.1.33). Catalysed by 3-isopropylmalate/(R)-2-methylmalate dehydratase large subunit: leuC; 3-isopropylmalate/(R)-2-methylmalate dehydratase small subunit: leuD. Then: (2R,3S)-3-Isopropylmalate <=> 2-Isopropylmaleate + H2O (R04001, EC 4.2.1.33). Catalysed by 3-isopropylmalate/(R)-2-methylmalate dehydratase large subunit: leuC; 3-isopropylmalate/(R)-2-methylmalate dehydratase small subunit: leuD.
3) (2R,3S)-3-Isopropylmalate <=> 4-Methyl-2-oxopentanoate. (2R,3S)-3-Isopropylmalate + NAD+ <=> (2S)-2-Isopropyl-3-oxosuccinate + NADH + H+ (R04426, EC 1.1.1.85). Catalysed by 3-isopropylmalate dehydrogenase: leuB. Then: 4-Methyl-2-oxopentanoate + CO2 <=> (2S)-2-Isopropyl-3-oxosuccinate (R01652). Non-enzymatic.

Reaction sequence 22 (genes listed for only part of it)
1) D-Glucose 1-phosphate <=> dTDP-glucose. dTTP + D-Glucose 1-phosphate <=> Diphosphate + dTDP-glucose (R02328, EC 2.7.7.24). Catalysed by glucose-1-phosphate thymidylyltransferase: rfbA (RNZ46_07175).
2) dTDP-glucose <=> dTDP-4-oxo-6-deoxy-D-glucose. Reaction R06513.
3) dTDP-4-oxo-6-deoxy-D-glucose <=> dTDP-4-dehydro-beta-L-rhamnose (R06514, EC 5.1.3.13). Catalysed by dTDP-4-dehydrorhamnose 3,5-epimerase: rfbC (RNZ46_07180).
4) dTDP-4-dehydro-beta-L-rhamnose <=> dTDP-L-rhamnose. dTDP-L-rhamnose + NADP+ <=> dTDP-4-dehydro-beta-L-rhamnose + NADPH + H+ (R02777, EC 1.1.1.133). Catalysed by dTDP-4-dehydrorhamnose reductase: rfbD (RNZ46_07185).

Reaction sequence 23 (genes listed for only part of it)
1) L-Ornithine <=> L-Glutamate 5-semialdehyde. L-Ornithine + 2-Oxoglutarate <=> L-Glutamate 5-semialdehyde + L-Glutamate (R00667, EC 2.6.1.13). Catalysed by ornithine--oxo-acid transaminase: rocD (RNZ46_16590).
2) L-Glutamate 5-semialdehyde <=> (S)-1-Pyrroline-5-carboxylate. L-Glutamate 5-semialdehyde <=> (S)-1-Pyrroline-5-carboxylate + H2O (R03314). Non-enzymatic.
3) (S)-1-Pyrroline-5-carboxylate <=> L-Proline. L-Proline + NAD+ <=> (S)-1-Pyrroline-5-carboxylate + NADH + H+ (R01248, EC 1.5.1.2). Catalysed by pyrroline-5-carboxylate reductase: proC (RNZ46_09400), proC (RNZ46_11515). Alternatively: L-Proline + NADP+ <=> (S)-1-Pyrroline-5-carboxylate + NADPH + H+ (R01251, EC 1.5.1.2). Catalysed by pyrroline-5-carboxylate reductase: proC.
4) L-Proline <=> (S)-1-Pyrroline-5-carboxylate. Reaction R01253.

Reaction sequence 24 (genes listed for only part of it)
1) D-Ribulose 5-phosphate <=> D-Arabinose 5-phosphate. Reaction R01530.
2) D-Arabinose 5-phosphate <=> 3-Deoxy-D-manno-octulosonate 8-phosphate. 3-Deoxy-D-manno-octulosonate 8-phosphate + Orthophosphate <=> Phosphoenolpyruvate + D-Arabinose 5-phosphate + H2O (R03254, EC 2.5.1.55). Catalysed by 2-dehydro-3-deoxyphosphooctonate aldolase (KDO 8-P synthase): kdsA (RNZ46_12965).
3) 3-Deoxy-D-manno-octulosonate 8-phosphate <=> 3-Deoxy-D-manno-octulosonate. Reaction R03350.
4) 3-Deoxy-D-manno-octulosonate <=> CMP-3-deoxy-D-manno-octulosonate. CTP + 3-Deoxy-D-manno-octulosonate <=> Diphosphate + CMP-3-deoxy-D-manno-octulosonate (R03351, EC 2.7.7.38). Catalysed by 3-deoxy-manno-octulosonate cytidylyltransferase (CMP-KDO synthetase): kdsB (RNZ46_13865).

Reaction sequence 25 (genes listed for only part of it)
1) D-Mannose 6-phosphate <=> 3-Deoxy-D-glycero-D-galacto-non-2-ulopyranosonate 9-phosphate. Phosphoenolpyruvate + D-Mannose 6-phosphate + H2O <=> 3-Deoxy-D-glycero-D-galacto-non-2-ulopyranosonate 9-phosphate + Orthophosphate (R11439, EC 2.5.1.132). Catalysed by sialic acid synthase: RNZ46_01605.
2) 3-Deoxy-D-glycero-D-galacto-non-2-ulopyranosonate 9-phosphate <=> 3-Deoxy-D-glycero-D-galacto-non-2-ulopyranosonate. Reaction R11440.
3) 3-Deoxy-D-glycero-D-galacto-non-2-ulopyranosonate <=> CMP-3-deoxy-D-glycero-D-galacto-non-2-ulopyranosonate. CTP + 3-Deoxy-D-glycero-D-galacto-non-2-ulopyranosonate <=> Diphosphate + CMP-3-deoxy-D-glycero-D-galacto-non-2-ulopyranosonate (R11441, EC 2.7.7.92). Catalysed by 3-deoxy-D-glycero-D-galacto-nononate cytidylyltransferase: RNZ46_07190.

Reaction sequence 26 (genes listed for only part of it)
1) Lycopene <=> gamma-Carotene (R05341, EC 5.5.1.19). Catalysed by lycopene beta-cyclase: RNZ46_01255.
2) gamma-Carotene <=> beta-Carotene (R03824, EC 5.5.1.19). Catalysed by lycopene beta-cyclase: RNZ46_01255.
3) beta-Carotene => beta-Cryptoxanthin. Reaction R07558.
4) beta-Cryptoxanthin => Zeaxanthin. Reaction R07559.

Reaction sequence 27 (genes listed for only part of it)
1) D-Fructose 6-phosphate <=> D-Mannose 6-phosphate. D-Mannose 6-phosphate <=> D-Fructose 6-phosphate (R00772, EC 5.3.1.8). Catalysed by mannose-6-phosphate isomerase: manA (RNZ46_03510).
2) D-Mannose 6-phosphate <=> D-Mannose 1-phosphate (R01818, EC 5.4.2.8). Catalysed by phosphomannomutase: glmM (RNZ46_15790).
3) D-Mannose 1-phosphate <=> GDP-mannose. Reaction R00885.

Reaction sequence 28 (genes listed for only part of it)
1) GTP <=> Formamidopyrimidine nucleoside triphosphate. GTP + H2O <=> Formamidopyrimidine nucleoside triphosphate (R00428, EC 3.5.4.16). Catalysed by GTP cyclohydrolase IA: folE (RNZ46_02095), folE (RNZ46_03015), folE (RNZ46_14545).
2) Formamidopyrimidine nucleoside triphosphate <=> 2,5-Diaminopyrimidine nucleoside triphosphate. Formamidopyrimidine nucleoside triphosphate + H2O <=> 2,5-Diaminopyrimidine nucleoside triphosphate + Formate (R05046, EC 3.5.4.16). Catalysed by GTP cyclohydrolase IA: folE.
3) 2,5-Diaminopyrimidine nucleoside triphosphate <=> 2,5-Diamino-6-(5'-triphosphoryl-3',4'-trihydroxy-2'-oxopentyl)-amino-4-oxopyrimidine (R05048, EC 3.5.4.16). Catalysed by GTP cyclohydrolase IA: folE.
4) 2,5-Diamino-6-(5'-triphosphoryl-3',4'-trihydroxy-2'-oxopentyl)-amino-4-oxopyrimidine <=> 7,8-Dihydroneopterin 3'-triphosphate. 7,8-Dihydroneopterin 3'-triphosphate + H2O <=> 2,5-Diamino-6-(5'-triphosphoryl-3',4'-trihydroxy-2'-oxopentyl)-amino-4-oxopyrimidine (R04639, EC 3.5.4.16). Catalysed by GTP cyclohydrolase IA: folE.
5) 7,8-Dihydroneopterin 3'-triphosphate <=> Dihydroneopterin phosphate. Reaction R04638.
6) Dihydroneopterin phosphate <=> 7,8-Dihydroneopterin. Reaction R04621.
Alternative to steps 5-6: 7,8-Dihydroneopterin 3'-triphosphate <=> 7,8-Dihydroneopterin. 7,8-Dihydroneopterin 3'-triphosphate + 3 H2O <=> 7,8-Dihydroneopterin + 3 Orthophosphate (R04620, EC 3.1.3.1). Catalysed by alkaline phosphatase: RNZ46_07550.
7) 7,8-Dihydroneopterin <=> 6-(Hydroxymethyl)-7,8-dihydropterin. 7,8-Dihydroneopterin <=> Glycolaldehyde + 6-(Hydroxymethyl)-7,8-dihydropterin (R03504, EC 4.1.2.25). Catalysed by 7,8-dihydroneopterin aldolase/epimerase/oxygenase: folB (RNZ46_07050).
8) 6-(Hydroxymethyl)-7,8-dihydropterin <=> 6-Hydroxymethyl-7,8-dihydropterin diphosphate. Reaction R03503.
9) From the product of step 7: 6-(Hydroxymethyl)-7,8-dihydropterin <=> Dihydropteroate. 6-(Hydroxymethyl)-7,8-dihydropterin + 4-Aminobenzoate <=> Dihydropteroate + H2O (R03066, EC 2.5.1.15). Catalysed by dihydropteroate synthase: folP (RNZ46_10690).
10) From the product of step 8: 6-Hydroxymethyl-7,8-dihydropterin diphosphate <=> Dihydropteroate. 6-Hydroxymethyl-7,8-dihydropterin diphosphate + 4-Aminobenzoate <=> Diphosphate + Dihydropteroate (R03067, EC 2.5.1.15). Catalysed by dihydropteroate synthase: folP.
11) Dihydropteroate <=> Dihydrofolate. ATP + Dihydropteroate + L-Glutamate <=> ADP + Orthophosphate + Dihydrofolate (R02237, EC 6.3.2.12, 6.3.2.17). Catalysed by dihydrofolate synthase / folylpolyglutamate synthase: RNZ46_04000.
12) Dihydrofolate <=> Tetrahydrofolate. Reaction R00936 or R00939.

Reaction sequence 29 (genes listed for only part of it)
1) Glycine <=> L-Serine. 5,10-Methylenetetrahydrofolate + Glycine + H2O <=> Tetrahydrofolate + L-Serine (R00945, EC 2.1.2.1). Catalysed by glycine hydroxymethyltransferase: glyA (RNZ46_14200).
2) L-Serine <=> Hydroxypyruvate. L-Serine + Glyoxylate <=> Hydroxypyruvate + Glycine (R00588, EC 2.6.1.45). Catalysed by alanine-glyoxylate transaminase / serine-glyoxylate transaminase / serine-pyruvate transaminase: RNZ46_01180.
3) Hydroxypyruvate <=> D-Glycerate. D-Glycerate + NAD+ <=> Hydroxypyruvate + NADH + H+ (R01388, EC 1.1.1.29). Catalysed by glycerate dehydrogenase: RNZ46_01270.
4) D-Glycerate <=> 2-Phospho-D-glycerate. Reaction R08572.
5) 2-Phospho-D-glycerate <=> Phosphoenolpyruvate. Reaction R00658 (eno), as in step 9 of reaction sequence 5.
6) Phosphoenolpyruvate <=> Oxaloacetate. Orthophosphate + Oxaloacetate <=> H2O + Phosphoenolpyruvate + CO2 (R00345, EC 4.1.1.31). Catalysed by phosphoenolpyruvate carboxylase: RNZ46_08195.
7) Oxaloacetate <=> (S)-Malate. Reaction R00342 (mdh), as in step 7 of reaction sequence 10.
8) (S)-Malate <=> L-Malyl-CoA. Reaction R01256.
9) L-Malyl-CoA <=> Glyoxylate. Reaction R00473.
10) Glyoxylate <=> Glycine. Reaction R00588 (RNZ46_01180), as in step 2 of reaction sequence 29.

Reaction sequence 30 (genes listed for only part of it)
1) beta-D-Glucose 6-phosphate <=> D-Glucono-1,5-lactone 6-phosphate. Reaction R02736 or R10907.
2) D-Glucono-1,5-lactone 6-phosphate <=> 6-Phospho-D-gluconate. D-Glucono-1,5-lactone 6-phosphate + H2O <=> 6-Phospho-D-gluconate (R02035, EC 3.1.1.31). Catalysed by 6-phosphogluconolactonase: RNZ46_05250.
3) 6-Phospho-D-gluconate <=> D-Ribulose 5-phosphate. Reaction R01528 or R10221.
4) D-Ribulose 5-phosphate <=> D-Xylulose 5-phosphate. Reaction R01529 (rpe), as in step 4 of reaction sequence 19.
5) From the product of step 3: D-Ribulose 5-phosphate <=> D-Ribose 5-phosphate. Reaction R01056 (rpiB), as in step 5 of reaction sequence 19.
6) D-Ribose 5-phosphate + D-Xylulose 5-phosphate <=> Sedoheptulose 7-phosphate + D-Glyceraldehyde 3-phosphate. Reaction R01641.
7) Sedoheptulose 7-phosphate + D-Glyceraldehyde 3-phosphate <=> D-Erythrose 4-phosphate + D-Fructose 6-phosphate. Reaction R08575 (fsa), as in step 2 of reaction sequence 19.
8) D-Erythrose 4-phosphate + D-Xylulose 5-phosphate <=> D-Fructose 6-phosphate + D-Glyceraldehyde 3-phosphate. Reaction R01067.
9) D-Fructose 6-phosphate <=> alpha-D-Glucose 6-phosphate. Reaction R13199 (pgi), as in step 2 of reaction sequence 5.
10) alpha-D-Glucose 6-phosphate <=> beta-D-Glucose 6-phosphate (R02739, EC 5.3.1.9). Catalysed by glucose-6-phosphate isomerase: pgi.

Reaction sequence 31 (genes listed for only part of it)
1) Chorismate <=> Isochorismate. Reaction R01717.
2) Isochorismate <=> 2-Succinyl-5-enolpyruvyl-6-hydroxy-3-cyclohexene-1-carboxylate. Isochorismate + 2-Oxoglutarate <=> 2-Succinyl-5-enolpyruvyl-6-hydroxy-3-cyclohexene-1-carboxylate + CO2 (R08165, EC 2.2.1.9). Catalysed by 2-succinyl-5-enolpyruvyl-6-hydroxy-3-cyclohexene-1-carboxylate synthase: menD (RNZ46_14475).
3) 2-Succinyl-5-enolpyruvyl-6-hydroxy-3-cyclohexene-1-carboxylate <=> (1R,6R)-6-Hydroxy-2-succinylcyclohexa-2,4-diene-1-carboxylate. Reaction R08166.
4) (1R,6R)-6-Hydroxy-2-succinylcyclohexa-2,4-diene-1-carboxylate <=> 2-Succinylbenzoate. Reaction R04031.
5) 2-Succinylbenzoate <=> 2-Succinylbenzoyl-CoA. Reaction R04030.
6) 2-Succinylbenzoyl-CoA <=> 1,4-Dihydroxy-2-naphthoyl-CoA. 2-Succinylbenzoyl-CoA <=> 1,4-Dihydroxy-2-naphthoyl-CoA + H2O (R07263, EC 4.1.3.36). Catalysed by naphthoate synthase: RNZ46_13530.
7) 1,4-Dihydroxy-2-naphthoyl-CoA <=> 1,4-Dihydroxy-2-naphthoate. 1,4-Dihydroxy-2-naphthoyl-CoA + H2O <=> 1,4-Dihydroxy-2-naphthoate + CoA (R07262, EC 3.1.2.28). Catalysed by 1,4-dihydroxy-2-naphthoyl-CoA hydrolase: RNZ46_14465.
8) 1,4-Dihydroxy-2-naphthoate + all-trans-Polyprenyl diphosphate <=> Demethylmenaquinol. all-trans-Polyprenyl diphosphate + 1,4-Dihydroxy-2-naphthoate <=> Demethylmenaquinol + Diphosphate + CO2 (R10757, EC 2.5.1.74). Catalysed by 1,4-dihydroxy-2-naphthoate polyprenyltransferase: menA (RNZ46_13535).
9) Demethylmenaquinol <=> Menaquinol. Demethylmenaquinol + S-Adenosyl-L-methionine <=> Menaquinol + S-Adenosyl-L-homocysteine (R09736, EC 2.1.1.163). Catalysed by demethylmenaquinone methyltransferase / 2-methoxy-6-polyprenyl-1,4-benzoquinol methylase: ubiE (RNZ46_09945).

Reaction sequence 32 (genes listed for only part of it)
1) L-Aspartate <=> 4-Phospho-L-aspartate. Reaction R00480 (thrA), as in step 1 of reaction sequence 7.
2) 4-Phospho-L-aspartate <=> L-Aspartate 4-semialdehyde. Reaction R02291.
3) L-Aspartate 4-semialdehyde <=> L-Homoserine. L-Homoserine + NAD+ <=> L-Aspartate 4-semialdehyde + NADH + H+ (R01773, EC 1.1.1.3). Catalysed by bifunctional aspartokinase / homoserine dehydrogenase 1: thrA. Alternatively: L-Homoserine + NADP+ <=> L-Aspartate 4-semialdehyde + NADPH + H+ (R01775, EC 1.1.1.3). Catalysed by bifunctional aspartokinase / homoserine dehydrogenase 1: thrA.
4) L-Homoserine <=> O-Phospho-L-homoserine. ATP + L-Homoserine <=> ADP + O-Phospho-L-homoserine (R01771, EC 2.7.1.39). Catalysed by homoserine kinase: RNZ46_14840.
5) O-Phospho-L-homoserine <=> L-Threonine. O-Phospho-L-homoserine + H2O <=> L-Threonine + Orthophosphate (R01466, EC 4.2.3.1). Catalysed by threonine synthase: thrC (RNZ46_14835).

Reaction sequence 33 (genes listed for only part of it)
1) L-Tryptophan <=> L-Formylkynurenine. L-Tryptophan + Oxygen <=> L-Formylkynurenine (R00678, EC 1.13.11.11). Catalysed by tryptophan 2,3-dioxygenase: RNZ46_05575.
2) L-Formylkynurenine <=> L-Kynurenine. Reaction R01959.
3) L-Kynurenine <=> 3-Hydroxy-L-kynurenine. Reaction R01960.
4) 3-Hydroxy-L-kynurenine <=> 3-Hydroxyanthranilate. 3-Hydroxy-L-kynurenine + H2O <=> 3-Hydroxyanthranilate + L-Alanine (R02668, EC 3.7.1.3). Catalysed by kynureninase: kynU (RNZ46_10205).
5) 3-Hydroxyanthranilate <=> 2-Amino-3-carboxymuconate semialdehyde. Reaction R02665.
6) 2-Amino-3-carboxymuconate semialdehyde <=> Quinolinate. Quinolinate + H2O <=> 2-Amino-3-carboxymuconate semialdehyde (R04293). Non-enzymatic.
7) Quinolinate <=> Nicotinate D-ribonucleotide. Reaction R03348 (nadC), as in step 3 of reaction sequence 11.
8) Nicotinate D-ribonucleotide <=> Deamino-NAD+. Reaction R03005 (nadD), as in step 4 of reaction sequence 11.
9) Deamino-NAD+ <=> NAD+. Reaction R00189 (nadE), as in step 5 of reaction sequence 11.

Reaction sequence 34 (genes listed for only part of it)
1) IMP <=> Xanthosine 5'-phosphate. IMP + NAD+ + H2O <=> Xanthosine 5'-phosphate + NADH + H+ (R01130, EC 1.1.1.205). Catalysed by IMP dehydrogenase: guaB (RNZ46_11075).
2) Xanthosine 5'-phosphate <=> GMP. ATP + Xanthosine 5'-phosphate + Ammonia <=> AMP + Diphosphate + GMP (R01230, EC 6.3.5.2). Catalysed by GMP synthase (glutamine-hydrolysing): guaA (RNZ46_02250). Alternatively: ATP + Xanthosine 5'-phosphate + L-Glutamine + H2O <=> AMP + Diphosphate + GMP + L-Glutamate (R01231, EC 6.3.5.2). Catalysed by GMP synthase (glutamine-hydrolysing): guaA.
3) GMP <=> GDP. ATP + GMP <=> ADP + GDP (R00332, EC 2.7.4.8). Catalysed by guanylate kinase: gmk (RNZ46_07960).
4) GDP <=> GTP. Reaction R00330.

Reaction sequence 35 (genes listed for only part of it)
1) ADP <=> dADP. dADP + Thioredoxin disulfide + H2O <=> Thioredoxin + ADP (R02017, EC 1.17.4.1). Catalysed by ribonucleoside-diphosphate reductase alpha chain: RNZ46_08305, RNZ46_09865; ribonucleoside-diphosphate reductase beta chain: RNZ46_08300.
2) dADP <=> dATP. Reaction R01137.
3) New starting compound: GDP <=> dGDP. dGDP + Thioredoxin disulfide + H2O <=> GDP + Thioredoxin (R02019, EC 1.17.4.1). Catalysed by ribonucleoside-diphosphate reductase alpha chain: RNZ46_08305, RNZ46_09865; ribonucleoside-diphosphate reductase beta chain: RNZ46_08300.
4) dGDP <=> dGTP. Reaction R01857.
5) New starting compound: CDP <=> dCDP. dCDP + Thioredoxin disulfide + H2O <=> Thioredoxin + CDP (R02024, EC 1.17.4.1). Catalysed by ribonucleoside-diphosphate reductase alpha chain: RNZ46_08305, RNZ46_09865; ribonucleoside-diphosphate reductase beta chain: RNZ46_08300.
6) dCDP <=> dCTP. Reaction R02326.
7) New starting compound: UDP <=> dUDP. dUDP + Thioredoxin disulfide + H2O <=> Thioredoxin + UDP (R02018, EC 1.17.4.1). Catalysed by ribonucleoside-diphosphate reductase alpha chain: RNZ46_08305, RNZ46_09865; ribonucleoside-diphosphate reductase beta chain: RNZ46_08300.
8) dUDP <=> dUTP. Reaction R02331.

Reaction sequence 36 (genes listed for only part of it)
1) Acetyl-CoA <=> Malonyl-CoA. ATP + Acetyl-CoA + HCO3- <=> ADP + Orthophosphate + Malonyl-CoA (R00742, EC 6.4.1.2). Catalysed by acetyl-CoA carboxylase, biotin carboxylase subunit: accC (RNZ46_06810), accC (RNZ46_16715); acetyl-CoA carboxylase carboxyl transferase subunit beta: accD (RNZ46_09915); acetyl-CoA carboxylase biotin carboxyl carrier protein: accB (RNZ46_06815).
2) Malonyl-CoA <=> Malonyl-[acyl-carrier protein]. Malonyl-CoA + Acyl-carrier protein <=> CoA + Malonyl-[acyl-carrier protein] (R01626, EC 2.3.1.39). Catalysed by [acyl-carrier-protein] S-malonyltransferase: fabD (RNZ46_09135).
3) From the substrate of step 1: Acetyl-CoA <=> Acetyl-[acyl-carrier protein]. Reaction R01624.
4) Acetyl-[acyl-carrier protein] + Malonyl-[acyl-carrier protein] <=> Acetoacetyl-[acp]. Reaction R04355 (fabF), as in step 1 of reaction sequence 1.
Alternative to steps 3-4: Acetyl-CoA + Malonyl-[acyl-carrier protein] <=> Acetoacetyl-[acp]. Acetyl-CoA + Malonyl-[acyl-carrier protein] <=> Acetoacetyl-[acp] + CoA + CO2 (R10707, EC 2.3.1.180). Catalysed by 3-oxoacyl-[acyl-carrier-protein] synthase III: RNZ46_15895.

Reaction sequence 37 (genes listed for only part of it)
1) D-Fructose 6-phosphate <=> D-Glucosamine 6-phosphate. L-Glutamine + D-Fructose 6-phosphate <=> L-Glutamate + D-Glucosamine 6-phosphate (R00768, EC 2.6.1.16). Catalysed by glutamine---fructose-6-phosphate transaminase (isomerizing): glmS (RNZ46_05460).
2) D-Glucosamine 6-phosphate <=> alpha-D-Glucosamine 1-phosphate. Reaction R02060.
3) alpha-D-Glucosamine 1-phosphate <=> N-Acetyl-alpha-D-glucosamine 1-phosphate. Reaction R05332.
4) N-Acetyl-alpha-D-glucosamine 1-phosphate <=> UDP-N-acetyl-alpha-D-glucosamine. Reaction R00416.
5) UDP-N-acetyl-alpha-D-glucosamine <=> UDP-N-acetyl-3-(1-carboxyvinyl)-D-glucosamine. Phosphoenolpyruvate + UDP-N-acetyl-alpha-D-glucosamine <=> UDP-N-acetyl-3-(1-carboxyvinyl)-D-glucosamine + Orthophosphate (R00660, EC 2.5.1.7). Catalysed by UDP-N-acetylglucosamine 1-carboxyvinyltransferase: murA (RNZ46_00410).
6) UDP-N-acetyl-3-(1-carboxyvinyl)-D-glucosamine <=> UDP-N-acetylmuramate. UDP-N-acetylmuramate + NAD+ <=> UDP-N-acetyl-3-(1-carboxyvinyl)-D-glucosamine + NADH + H+ (R03191, EC 1.3.1.98). Catalysed by UDP-N-acetylmuramate dehydrogenase: murB (RNZ46_10385). Alternatively: UDP-N-acetylmuramate + NADP+ <=> UDP-N-acetyl-3-(1-carboxyvinyl)-D-glucosamine + NADPH + H+ (R03192, EC 1.3.1.98). Catalysed by UDP-N-acetylmuramate dehydrogenase: murB.

Reaction sequence 38 (genes listed for only part of it)
1) L-Glutamate <=> N-Acetyl-L-glutamate. Reaction R00259.
2) N-Acetyl-L-glutamate <=> N-Acetyl-L-glutamate 5-phosphate. ATP + N-Acetyl-L-glutamate <=> ADP + N-Acetyl-L-glutamate 5-phosphate (R02649, EC 2.7.2.8). Catalysed by acetylglutamate kinase: argB (RNZ46_09415).
3) N-Acetyl-L-glutamate 5-phosphate <=> N-Acetyl-L-glutamate 5-semialdehyde. N-Acetyl-L-glutamate 5-semialdehyde + Orthophosphate + NADP+ <=> N-Acetyl-L-glutamate 5-phosphate + NADPH + H+ (R03443, EC 1.2.1.38). Catalysed by N-acetyl-gamma-glutamyl-phosphate reductase: argC (RNZ46_09395).
4) N-Acetyl-L-glutamate 5-semialdehyde <=> N-Acetylornithine. N-Acetylornithine + 2-Oxoglutarate <=> N-Acetyl-L-glutamate 5-semialdehyde + L-Glutamate (R02283, EC 2.6.1.11). Catalysed by acetylornithine/N-succinyldiaminopimelate aminotransferase: RNZ46_11555.
5) N-Acetylornithine <=> L-Ornithine. Reaction R00669 or R02282.

Reaction sequence 39 (genes listed for only part of it)
1) Tetrahydrofolate <=> 5,10-Methylenetetrahydrofolate. Reaction R00945 (glyA), as in step 1 of reaction sequence 29.
2) 5,10-Methylenetetrahydrofolate <=> 5,10-Methenyltetrahydrofolate. 5,10-Methylenetetrahydrofolate + NADP+ <=> 5,10-Methenyltetrahydrofolate + NADPH (R01220, EC 1.5.1.5). Catalysed by methylenetetrahydrofolate dehydrogenase (NADP+) / methenyltetrahydrofolate cyclohydrolase: folD (RNZ46_13105).
3) 5,10-Methenyltetrahydrofolate <=> 10-Formyltetrahydrofolate. 5,10-Methenyltetrahydrofolate + H2O <=> 10-Formyltetrahydrofolate + H+ (R01655, EC 3.5.4.9). Catalysed by methylenetetrahydrofolate dehydrogenase (NADP+) / methenyltetrahydrofolate cyclohydrolase: folD.
4) 10-Formyltetrahydrofolate <=> Tetrahydrofolate. Reaction R00943.

Reaction sequence 40
1) Propanoyl-CoA <=> (S)-Methylmalonyl-CoA. ATP + Propanoyl-CoA + HCO3- <=> ADP + Orthophosphate + (S)-Methylmalonyl-CoA (R01859, EC 6.4.1.3). Catalysed by propionyl-CoA carboxylase beta subunit: RNZ46_16720.
2) (S)-Methylmalonyl-CoA <=> (R)-Methylmalonyl-CoA. (R)-Methylmalonyl-CoA <=> (S)-Methylmalonyl-CoA (R02765, EC 5.1.99.1). Catalysed by methylmalonyl-CoA/ethylmalonyl-CoA epimerase: mce (RNZ46_06855).
3) (R)-Methylmalonyl-CoA <=> Succinyl-CoA (R00833, EC 5.4.99.2). Catalysed by methylmalonyl-CoA mutase: RNZ46_12105.

Reaction sequence 41 (genes listed for only part of it)
1) GMP <=> Guanosine. GMP + H2O <=> Guanosine + Orthophosphate (R01227, EC 3.1.3.5). Catalysed by 5'/3'-nucleotidase: surE (RNZ46_03750).
2) Guanosine <=> Guanine. Guanosine + Orthophosphate <=> Guanine + alpha-D-Ribose 1-phosphate (R02147, EC 2.4.2.1). Catalysed by purine-nucleoside phosphorylase: RNZ46_04090; purine-nucleoside phosphorylase: deoD (RNZ46_14160).
3) Guanine <=> Xanthine. Guanine + H2O <=> Xanthine + Ammonia (R01676, EC 3.5.4.3). Catalysed by guanine deaminase: RNZ46_04045.
4) Xanthine <=> Urate. Reaction R02103 or R02107.

Reaction sequence 42 (genes listed for only part of it)
1) 3-Phospho-D-glycerate <=> 3-Phosphonooxypyruvate. Reaction R01513.
2) 3-Phosphonooxypyruvate <=> O-Phospho-L-serine. O-Phospho-L-serine + 2-Oxoglutarate <=> 3-Phosphonooxypyruvate + L-Glutamate (R04173, EC 2.6.1.52). Catalysed by phosphoserine aminotransferase: serC (RNZ46_02135).
3) O-Phospho-L-serine <=> L-Serine. O-Phospho-L-serine + H2O <=> L-Serine + Orthophosphate (R00582, EC 3.1.3.3). Catalysed by phosphoserine phosphatase: serB (RNZ46_16000).

Reaction sequence 43 (genes listed for only part of it)
1) L-Methionine <=> S-Adenosyl-L-methionine. Orthophosphate + Diphosphate + S-Adenosyl-L-methionine <=> ATP + L-Methionine + H2O (R00177, EC 2.5.1.6). Catalysed by S-adenosylmethionine synthetase: metK (RNZ46_09325).
2) S-Adenosyl-L-methionine <=> S-Adenosyl-L-homocysteine. Reaction R04858.
3) S-Adenosyl-L-homocysteine <=> L-Homocysteine. S-Adenosyl-L-homocysteine + H2O <=> Adenosine + L-Homocysteine (R00192, EC 3.13.2.1). Catalysed by adenosylhomocysteinase: ahcY (RNZ46_06280).
4) L-Serine + L-Homocysteine <=> L-Cystathionine. Reaction R01290.

Reaction sequence 44
1) L-Glutamate <=> gamma-L-Glutamyl-L-cysteine. ATP + L-Glutamate + L-Cysteine <=> ADP + Orthophosphate + gamma-L-Glutamyl-L-cysteine (R00894, EC 6.3.2.2). Catalysed by glutamate---cysteine ligase / carboxylate-amine ligase: RNZ46_02915.
2) gamma-L-Glutamyl-L-cysteine <=> Glutathione. ATP + gamma-L-Glutamyl-L-cysteine + Glycine <=> ADP + Orthophosphate + Glutathione (R00497, EC 6.3.2.3). Catalysed by glutathione synthase: gshB (RNZ46_15940).

Further reactions
3-Oxopalmitoyl-CoA <=> Tetradecanoyl-CoA + Acetyl-CoA. Tetradecanoyl-CoA + Acetyl-CoA <=> CoA + 3-Oxopalmitoyl-CoA (R03991, EC 2.3.1.16). Catalysed by acetyl-CoA acyltransferase: RNZ46_10560.
3-Oxotetradecanoyl-CoA <=> Lauroyl-CoA + Acetyl-CoA. Lauroyl-CoA + Acetyl-CoA <=> CoA + 3-Oxotetradecanoyl-CoA (R03858, EC 2.3.1.16). Catalysed by acetyl-CoA acyltransferase: RNZ46_10560.
3-Oxododecanoyl-CoA <=> Decanoyl-CoA + Acetyl-CoA. Decanoyl-CoA + Acetyl-CoA <=> CoA + 3-Oxododecanoyl-CoA (R04742, EC 2.3.1.16). Catalysed by acetyl-CoA acyltransferase: RNZ46_10560.
3-Oxodecanoyl-CoA <=> Octanoyl-CoA + Acetyl-CoA. Octanoyl-CoA + Acetyl-CoA <=> CoA + 3-Oxodecanoyl-CoA (R03778, EC 2.3.1.16). Catalysed by acetyl-CoA acyltransferase: RNZ46_10560.
3-Oxooctanoyl-CoA <=> Hexanoyl-CoA + Acetyl-CoA. Hexanoyl-CoA + Acetyl-CoA <=> CoA + 3-Oxooctanoyl-CoA (R04747, EC 2.3.1.16). Catalysed by acetyl-CoA acyltransferase: RNZ46_10560.
3-Oxohexanoyl-CoA <=> Butanoyl-CoA + Acetyl-CoA. Acetyl-CoA + Butanoyl-CoA <=> CoA + 3-Oxohexanoyl-CoA (R01177, EC 2.3.1.16). Catalysed by acetyl-CoA acyltransferase: RNZ46_10560.
Acetoacetyl-CoA <=> Acetyl-CoA. 2 Acetyl-CoA <=> CoA + Acetoacetyl-CoA (R00238, EC 2.3.1.16). Catalysed by acetyl-CoA acyltransferase: RNZ46_10560.
3-Oxo-OPC8-CoA <=> OPC6-CoA. OPC6-CoA + Acetyl-CoA <=> CoA + 3-Oxo-OPC8-CoA (R07891, EC 2.3.1.16). Catalysed by acetyl-CoA acyltransferase: RNZ46_10560.
3-Oxo-OPC6-CoA <=> OPC4-CoA. OPC4-CoA + Acetyl-CoA <=> CoA + 3-Oxo-OPC6-CoA (R07895, EC 2.3.1.16). Catalysed by acetyl-CoA acyltransferase: RNZ46_10560.
3-Oxo-OPC4-CoA <=> (+)-7-Isojasmonic acid CoA. (+)-7-Isojasmonic acid CoA + Acetyl-CoA <=> CoA + 3-Oxo-OPC4-CoA (R07899, EC 2.3.1.16). Catalysed by acetyl-CoA acyltransferase: RNZ46_10560.

This pathway is Metabolic pathways - Hwangdonia lutea.
KEGG pathway hws01100
